Glutamate metabolism in Streptococcus pneumoniae GA44452
Subsystem of AGORA2 Streptococcus pneumoniae GA44452, a genome-scale metabolic model of Streptococcus pneumoniae GA44452, version 2.01. It holds 6 reactions and 5 genes.

1. glutamate racemase, EC 5.1.1.3
   D-Glutamate ⇌ L-glutamate  (cytosol)
   Genes: 760825.3.1863.peg

2. L-Alanine Transaminase, EC 2.6.1.2
   2-Oxoglutarate + L-alanine ⇌ L-glutamate + Pyruvate  (cytosol)
   Genes: 760825.3.1986.peg

3. Glutamine Synthetase, EC 6.3.1.2
   ATP + L-glutamate + Ammonium → ADP + L-glutamine + H+ + phosphate  (cytosol)
   Genes: 760825.3.517_18.peg

4. L-Glutamate:NADP+ oxidoreductase (transaminating), EC 1.4.1.13
   2 L-glutamate + NADP+ ⇌ 2-Oxoglutarate + L-glutamine + H+ + NADPH  (cytosol)
   Genes: unknown gene and SPAR84_RS10615

5. glutamate dehydrogenase (NADP), EC 1.4.1.4
   L-glutamate + H2O + NADP+ ⇌ 2-Oxoglutarate + H+ + NADPH + Ammonium  (cytosol)
   Genes: 760825.3.1312_8.peg

6. 1-pyrroline-5-carboxylate dehydrogenase, EC 1.5.1.12
   1-Pyrroline-5-carboxylate + 2 H2O + NAD+ → L-glutamate + H+ + NADH  (cytosol)